beta-Lactam resistance - Listeria monocytogenes EGD-e (serotype 1/2a)
KEGG pathway lmo01501
Organism: Listeria monocytogenes EGD-e (serotype 1/2a) (Prokaryotes > Bacteria > Bacilli > Listeria)
Projected from a reference pathway through KEGG orthologs, so not all of it need apply to this organism.
Class: Human Diseases > Drug resistance: antimicrobial

[Interactions and regulation (reference wiring, genes placed by orthology)]
- beta-Lactam antibiotics inhibits pbpA, lmo2229 [pbp2A] and lmo2745 [abcA].
- beta-Lactam antibiotics indirectly activates lmo2196 [oppA] group (lmo2196 [oppA], lmo2195 [oppB], lmo2194 [oppC], lmo2193 [oppD], lmo2192 [oppF]).
- beta-Lactam antibiotics activates lmo0253 [blaR1].
- lmo0253 [blaR1] inhibits lmo0252 [blaI].

[Genes]
- lmo2196: hypothetical protein [K15580]
- lmo2195: peptide ABC transporter permease [K15581]
- lmo2194: peptide ABC transporter permease [K15582]
- lmo2193: peptide ABC transporter ATP-binding protein [K15583]
- lmo2192: peptide ABC transporter ATP-binding protein [K10823]
- lmo0253: penicillinase antirepressor [K02172]
- lmo0252: penicilinase repressor [K02171]
- lmo2745: ABC transporter ATP-binding protein [K18104; EC 7.6.2.2]
- pbpA (lmo1892): penicillin-binding protein 2A [K05366; EC 2.4.99.28, 3.4.16.4]
- lmo2229: penicillin-binding protein [K12555; EC 2.4.99.28, 3.4.16.4]
